Urea cycle in Bacteroides nov ERR1022456
Subsystem of AGORA2 Bacteroides nov ERR1022456, a genome-scale metabolic model of Bacteroides nov ERR1022456, version 2.01. It holds 3 reactions and 2 genes.

1. Acetylornithine deacetylase, reversible, EC 3.5.1.14, 3.5.1.16
   N(2)-acetyl-L-ornithine + H2O ⇌ Acetate + Ornithine  (cytosol)
   Genes: ERR1022456.contigs.RAST.CDS.1934
   MetaNetX MNXR30607

2. N-acetyl-g-glutamyl-phosphate reductase, EC 1.2.1.38
   2-acetamido-5-oxopentanoate + NADP+ + phosphate ⇌ N-acetyl-L-gamma-glutamyl phosphate(3-) + H+ + NADPH  (cytosol)
   Genes: ERR1022456.contigs.RAST.CDS.1361
   MetaNetX MNXR571

3. L-Glutamate 5-Semialdehyde Dehydratase (Spontaneous)
   L-Glutamate 5-semialdehyde → 1-Pyrroline-5-carboxylate + H2O + H+  (cytosol)
   Rhea 28237; KEGG R03314; MetaNetX MNXR99897